Path2Models BMID000000141321: Ethylbenzene degradation
Organism: Rhodospirillum rubrum (strain ATCC 11170 / NCIB 8255)
1 reaction and 1 gene.
The model assigns no subsystems; reactions are grouped by the KEGG pathway of their KEGG reaction, so a group may be only a fragment of its pathway. Arrows are two-way because the pipeline did not curate directions.

1. R05506, EC 2.3.1.-, 2.3.1.16
   CoA + 3-oxo-3-phenylpropionyl-CoA <-> acetyl-CoA(4-) + benzoyl-CoA  (intracellular)
   Genes: Rru_A1310